Phenylalanine metabolism in Deinococcus radiodurans (strain ATCC 13939 / DSM 20539 / JCM 16871 / LMG 4051 / NBRC 15346 / NCIMB 9279 / R1 / VKM B-1422)
Subsystem of Path2Models BMID000000141241, a genome-scale metabolic model of Deinococcus radiodurans (strain ATCC 13939 / DSM 20539 / JCM 16871 / LMG 4051 / NBRC 15346 / NCIMB 9279 / R1 / VKM B-1422). It holds 19 reactions and 29 genes.
The model assigns no subsystems; reactions are grouped by the KEGG pathway of their KEGG reaction, so a group may be only a fragment of its pathway. Arrows are two-way because the pipeline did not curate directions.

reaction | equation | compartment | EC | gene rule | PMID
MNXR32168_i: L-Phenylalanine:2-oxoglutarate aminotransferase | 2-oxoglutarate + L-phenylalanine <-> keto-phenylpyruvate + L-glutamate | intracellular | 2.6.1.1, 2.6.1.24, 2.6.1.42, 2.6.1.5, 2.6.1.57, 2.6.1.58, 2.6.1.60, 2.6.1.7, 2.6.1.9 | DR_2461 or DR_B0011 or DR_0623 or MetaCyc_GH46_642_MONOMER | -
MNXR7121_i: L-phenylalanine:NAD+ oxidoreductase (deaminating) | H2O + NAD(+) + L-phenylalanine <-> H(+) + NADH(2-) + NH4(+) + keto-phenylpyruvate | intracellular | 1.4.1.20, 1.4.1.9 | DR_0623 or DR_2461 or DR_B0011 | -
MNXR1169_i: trans-cinnamate,NADH:oxygen oxidoreductase (2,3-hydroxylating) | H(+) + NADH(2-) + dioxygen + (2E)-3-phenylprop-2-enoate <-> (2E)-3-(cis-5,6-dihydroxycyclohexa-1,3-dien-1-yl)prop-2-enoate + NAD(+) | intracellular | 1.14.12.19 | DR_1950 | -
MNXR4410_i: 3-phenylpropanoate,NADH:oxygen oxidoreductase (2,3-hydroxylating) | H(+) + NADH(2-) + 3-phenylpropionate + dioxygen <-> 3-(cis-5,6-dihydroxycyclohexa-1,3-dienyl)propanoate + NAD(+) | intracellular | 1.14.12.19 | DR_1950 | -
MNXR60328_i: (S)-3-hydroxyacyl-CoA:NAD+ oxidoreductase | H(+) + NADH(2-) + 3-oxoadipyl-CoA(5-) <-> 3-hydroxyadipyl-CoA + NAD(+) | intracellular | 1.1.1.157, 1.1.1.35 | DR_1068 or DR_A0143 or MetaCyc_GH46_1094_MONOMER or MetaCyc_GH46_1517_MONOMER | -
MNXR60329_i: (3S)-3-hydroxyacyl-CoA hydro-lyase | H2O + 2,3-didehydroadipoyl-CoA <-> 3-hydroxyadipyl-CoA | intracellular | 4.2.1.17 | DR_0184 | -
MNXR353_i: acetaldehyde:NAD+ oxidoreductase (CoA-acetylating) | H(+) + NADH(2-) + acetyl-CoA(4-) <-> CoA + acetaldehyde + NAD(+) | intracellular | 1.2.1.10 | MetaCyc_GH46_2817_MONOMER or MetaCyc_GH46_2910_MONOMER or MetaCyc_GH46_3039_MONOMER or MetaCyc_GH46_2430_MONOMER | -
MNXR4149_i: Phenethylamine:oxygen oxidoreductase (deaminating) | H2O + dioxygen + phenylethylamine <-> NH4(+) + hydrogen peroxide + phenylacetaldehyde | intracellular | 1.4.3.21, 1.4.3.22, 1.4.3.4, 1.4.3.6 | DR_A0274 | -
MNXR706_i: 2-phenylacetamide amidohydrolase | H(+) + H2O + 2-phenylacetamide <-> H(+) + NH4(+) + phenylacetate | intracellular | 3.5.1.4 | DR_0235 or DR_1377 or DR_1625 | -
MNXR10200_i: L-Phenylalanine:oxygen oxidoreductase (deaminating) | H2O + dioxygen + L-phenylalanine <-> NH4(+) + keto-phenylpyruvate + hydrogen peroxide | intracellular | 1.4.3.2 | DR_0623 or DR_2461 or DR_B0011 | -
MNXR8072_i: L-phenylalanine:pyruvate aminotransferase | pyruvate + L-phenylalanine <-> keto-phenylpyruvate + L-alanine zwitterion | intracellular | 2.6.1.58 | DR_0623 or DR_2461 or DR_B0011 | -
MNXR4073_i: Phenylacetate:CoA ligase | diphosphate(3-) + AMP + phenylacetyl-CoA(4-) <-> CoA + ATP + phenylacetate | intracellular | 6.2.1.-, 6.2.1.30 | DR_A0256 or MetaCyc_GH46_2946_MONOMER | -
MNXR19042_i: R09840 | H2O + phenylacetyl-CoA(4-) <-> H(+) + CoA + phenylacetate | intracellular | 3.1.2.- | DR_2321 | -
MNXR19039_i: 2-(1,2-epoxy-1,2-dihydrophenyl)acetyl-CoA isomerase | oxepin-CoA <-> 2-(1,2-epoxy-1,2-dihydrophenyl)acetyl-CoA | intracellular | 5.3.3.18 | DR_2510 | -
MNXR19040_i: phenylacetyl-CoA:oxygen oxidoreductase (1,2-epoxidizing) | H2O + 2-(1,2-epoxy-1,2-dihydrophenyl)acetyl-CoA + NADP(+) <-> H(+) + dioxygen + phenylacetyl-CoA(4-) + NADPH | intracellular | 1.14.13.149 | DR_2383 or DR_2384 or DR_2385 or DR_2386 or MetaCyc_GH46_2435_MONOMER | -
MNXR61239_i: 2-oxepin-2(3H)-ylideneacetyl-CoA hydrolyase | H2O + oxepin-CoA <-> 3-oxo-5,6-dehydrosuberyl-CoA semialdehyde | intracellular | 3.7.1.16 | DR_2381 | -
MNXR61234_i: 3-oxo-5,6-dehydrosuberyl-CoA semialdehyde:NADP+ oxidoreductase | H2O + 3-oxo-5,6-dehydrosuberyl-CoA semialdehyde + NADP(+) <-> 2 H(+) + 3-oxo-5,6-dehydrosuberyl-CoA + NADPH | intracellular | 1.17.1.7 | DR_2381 | -
MNXR61240_i: R09839 | CoA + 3-oxo-5,6-dehydrosuberyl-CoA <-> acetyl-CoA(4-) + 2,3-didehydroadipoyl-CoA | intracellular | - | DR_2510 | -
MNXR209_i: Succinyl-CoA:acetyl-CoA C-acyltransferase | CoA + 3-oxoadipyl-CoA(5-) <-> acetyl-CoA(4-) + succinyl-CoA(5-) | intracellular | 2.3.1.-, 2.3.1.16, 2.3.1.174 | DR_2480 | -

Genes: DR_A0256, MetaCyc_GH46_2946_MONOMER, DR_A0274, DR_2461, DR_B0011, DR_0623, MetaCyc_GH46_642_MONOMER, DR_0235, DR_1377, DR_1625, DR_1950, DR_2383, DR_2384, DR_2385, DR_2386, MetaCyc_GH46_2435_MONOMER, DR_2510, DR_2381, DR_0184, DR_1068, DR_A0143, MetaCyc_GH46_1094_MONOMER, MetaCyc_GH46_1517_MONOMER, DR_2321, DR_2480, MetaCyc_GH46_2817_MONOMER, MetaCyc_GH46_2910_MONOMER, MetaCyc_GH46_3039_MONOMER, MetaCyc_GH46_2430_MONOMER